One subsystem of Path2Models BMID000000141301, a genome-scale metabolic model of Deinococcus proteolyticus (strain ATCC 35074 / DSM 20540 / JCM 6276 / NBRC 101906 / NCIMB 13154 / VKM Ac-1939 / CCM 2703): 13 reactions and 15 genes.
The model assigns no subsystems; reactions are grouped by the KEGG pathway of their KEGG reaction, so a group may be only a fragment of its pathway. Arrows are two-way because the pipeline did not curate directions.

1. CTP:phosphatidate cytidyltransferase, EC 2.7.7.41
   H(+) + diphosphate(3-) + a CDP-diacylglycerol <=> H(+) + a 1,2-diacylglycerol-3-phosphate + CTP(3-)  (intracellular)
   Genes: Deipr_0368 or MetaCyc_GCFA_385_MONOMER
   KEGG R01799

2. acyl-CoA:1-acyl-sn-glycerol-3-phosphate 2-O-acyltransferase, EC 2.3.1.51
   a 1,2-diacylglycerol-3-phosphate + CoA <=> 1-acyl-sn-glycerol 3-phosphate + acyl-CoA  (intracellular)
   Genes: Deipr_1870
   KEGG R02241

3. acyl-CoA:sn-glycerol-3-phosphate 1-O-acyltransferase, EC 2.3.1.15
   CoA + 1-acyl-sn-glycerol 3-phosphate <=> acyl-CoA + sn-glycerol 3-phosphate(2-)  (intracellular)
   Genes: Deipr_0427 or Deipr_1030 or MetaCyc_GCFA_1058_MONOMER
   KEGG R00851

4. sn-Glycero-3-phosphoethanolamine glycerophosphohydrolase, EC 3.1.4.2, 3.1.4.46
   H2O + sn-glycero-3-phosphoethanolamine zwitterion <=> H(+) + ethanolamine + sn-glycerol 3-phosphate(2-)  (intracellular)
   Genes: Deipr_0562
   KEGG R01470

5. L-1-phosphatidylethanolamine:L-serine phosphatidyltransferase, EC 2.7.8.29
   ethanolamine + 3-sn-phosphatidyl-L-serine <=> sn-glycero-3-phosphoethanolamine zwitterion + L-serine  (intracellular)
   Genes: Deipr_0728
   KEGG R07376

6. Phsophatidyl-L-serine carboxy-lyase, EC 4.1.1.65
   H(+) + 3-sn-phosphatidyl-L-serine <=> CO(2) + sn-glycero-3-phosphoethanolamine zwitterion  (intracellular)
   Genes: Deipr_0728
   KEGG R02055

7. sn-Glycerol-3-phosphate:NAD+ 2-oxidoreductase, EC 1.1.1.261, 1.1.1.8, 1.1.1.94
   H(+) + NADH(2-) + glycerone phosphate <=> sn-glycerol 3-phosphate(2-) + NAD(+)  (intracellular)
   Genes: Deipr_1816
   KEGG R00842

8. sn-Glycerol-3-phosphate:NADP+ 2-oxidoreductase, EC 1.1.1.261, 1.1.1.94
   H(+) + NADPH + glycerone phosphate <=> NADP(+) + sn-glycerol 3-phosphate(2-)  (intracellular)
   Genes: Deipr_1816 or MetaCyc_GCFA_1866_MONOMER
   KEGG R00844

9. sn-Glycerol-3-phosphate:(acceptor) 2-oxidoreductase, EC 1.1.5.3, 1.1.99.5
   H(+) + sn-glycerol 3-phosphate(2-) + FAD <=> H(+) + FADH2 + glycerone phosphate  (intracellular)
   Genes: Deipr_1106
   KEGG R00848

10. sn-Glycero-3-phosphocholine glycerophosphohydrolase, EC 3.1.4.2, 3.1.4.46
   H2O + L-alpha-glycerophosphocholine <=> H(+) + sn-glycerol 3-phosphate(2-) + choline  (intracellular)
   Genes: Deipr_0562
   KEGG R01030

11. ATP:1,2-diacylglycerol 3-phosphotransferase, EC 2.7.1.107
   H(+) + a 1,2-diacylglycerol-3-phosphate + ADP <=> ATP + 1,2-diacyl-sn-glycerol  (intracellular)
   Genes: Deipr_1840 or MetaCyc_GCFA_934_MONOMER or MetaCyc_GCFA_984_MONOMER or MetaCyc_GCFA_1890_MONOMER
   KEGG R02240

12. 1,2-diacyl-sn-glycerol 3-phosphate phosphohydrolase, EC 3.1.3.4, 3.1.3.81
   1,2-diacyl-sn-glycerol + phosphate <=> a 1,2-diacylglycerol-3-phosphate + H2O  (intracellular)
   Genes: Deipr_1840
   KEGG R02239

13. CTP:1,2-diacyl-sn-glycerol 3-phosphotransferase, EC 2.7.1.174
   H(+) + a 1,2-diacylglycerol-3-phosphate + CDP <=> 1,2-diacyl-sn-glycerol + CTP(3-)  (intracellular)
   Genes: Deipr_1840
   KEGG R09944

Subsystem: Glycerophospholipid metabolism